Generated from BioCyc Pathway/Genome Database (SystemsBioinformatics/pub-data): superpathway of pyridoxal 5'-phosphate biosynthesis and salvage
Organism: an organism or community that the file does not name
3 reactions and 3 genes.
The model file names no subsystems; reactions are grouped by the subsystem or pathway that their identifiers have in BiGG, VMH, KEGG or MetaCyc, so a group may be only a fragment of its pathway.

- (3R)-3-hydroxy-2-oxo-4 phosphooxybutanoate + L-glutamate <-> 4-phosphooxy-L-threonine + 2-oxoglutarate in the CCO-CYTOSOL. 3-O-phospho-L-serine:2-oxoglutarate aminotransferase (EC 2.6.1.52), encoded by BP0945. BIOCYC: PSERTRANSAMPYR-RXN
- 4-phosphooxy-L-threonine + NAD+ -> 3-amino-1-hydroxyacetone 1-phosphate + NADH + CO2 in the CCO-CYTOSOL. RXN-13179 (EC 1.1.1.262), encoded by BP2789. BIOCYC: RXN-13179
- 3-amino-1-hydroxyacetone 1-phosphate + 1-deoxy-D-xylulose 5-phosphate <-> pyridoxine 5'-phosphate + phosphate + H+ + 2 H2O in the CCO-CYTOSOL. pyridoxine 5'-phosphate synthase (EC 2.6.99.2), encoded by BP2078. BIOCYC: PDXJ-RXN

Genes: BP0945, BP2789, BP2078